Glycerophospholipid metabolism in Ruminococcaceae bacterium D16
Subsystem of AGORA 1.03 Ruminococcaceae bacterium D16, a genome-scale metabolic model of Ruminococcaceae bacterium D16. It holds 127 reactions and 16 genes.

1. 14-methyl-hexa-decanoyl-ACP[acyl-carrier-protein] transferase
   14-methyl-hexa-decanoyl-ACP + Coenzyme A ⇌ acyl carrier protein + fa12coa,Anteiso-C17:0 CoA Anteisoheptadecanoyl-CoA  (cytosol)
   Genes: 552398.3.peg.63

2. 2-methylbutanoyl-CoA[acyl-carrier-protein] transferase
   2-methylbutanoyl-CoA(4-) + acyl carrier protein ⇌ 2-methylbutanoyl-ACP,2-methylbutyryl-ACP + Coenzyme A  (cytosol)
   Genes: 552398.3.peg.63

3. 12-methyl-tetra-decanoyl-ACP[acyl-carrier-protein] transferase
   12-methyl-tetra-decanoyl-ACP + Coenzyme A ⇌ acyl carrier protein + fa4coa,Anteiso-C15:0 CoA Anteisopentadecanoyl-CoA  (cytosol)
   Genes: 552398.3.peg.63

4. 2-methylpropionyl-CoA[acyl-carrier-protein] transferase
   acyl carrier protein + isobutyryl-CoA(4-) ⇌ 2-methylpropionyl-ACP,isobutyryl-ACP + Coenzyme A  (cytosol)
   Genes: 552398.3.peg.63

5. 14-methyl-pentadecanoyl-ACP[acyl-carrier-protein] transferase
   14-methyl-pentadecanoyl-ACP + Coenzyme A ⇌ acyl carrier protein + fa6coa,Iso-C16:0 CoA Isohexadecanoyl-CoA  (cytosol)
   Genes: 552398.3.peg.63

6. 15-methyl-hexa-decanoyl-ACP[acyl-carrier-protein] transferase
   15-methyl-hexa-decanoyl-ACP + Coenzyme A ⇌ acyl carrier protein + fa11coa, Iso-C17:0 CoA Isoheptadecanoyl-CoA  (cytosol)
   Genes: 552398.3.peg.63

7. 13-methyl-tetra-decanoyl-ACP[acyl-carrier-protein] transferase
   13-methyl-tetra-decanoyl-ACP + Coenzyme A ⇌ acyl carrier protein + fa3coa,Iso-C15:0 CoA Isopentadecanoyl-CoA  (cytosol)
   Genes: 552398.3.peg.63

8. 12-methyl-tridecanoyl-ACP[acyl-carrier-protein] transferase
   12-methyl-tridecanoyl-ACP + Coenzyme A ⇌ acyl carrier protein + fa1coa,Iso-C14:0 CoA Isotetradecanoyl-CoA  (cytosol)
   Genes: 552398.3.peg.63

9. 3-methylbutanoyl-CoA[acyl-carrier-protein] transferase
   acyl carrier protein + Isovaleryl-CoA ⇌ 3-methylbutanoyl-ACP,isovaleryl-ACP + Coenzyme A  (cytosol)
   Genes: 552398.3.peg.63

10. hexadecanoyl-ACP[acyl-carrier-protein] transferase
   Coenzyme A + Palmitoyl-ACP (n-C16:0ACP) ⇌ acyl carrier protein + Palmitoyl-CoA (n-C16:0CoA)  (cytosol)
   Genes: 552398.3.peg.63

11. stearyl-ACP[acyl-carrier-protein] transferase
   Coenzyme A + Octadecanoyl-ACP (n-C18:0ACP) ⇌ acyl carrier protein + Stearoyl-CoA (n-C18:0CoA)  (cytosol)
   Genes: 552398.3.peg.63

12. tetradecanoyl-ACP[acyl-carrier-protein] transferase
   Coenzyme A + Myristoyl-ACP (n-C14:0ACP) ⇌ acyl carrier protein + Tetradecanoyl-CoA (n-C14:0CoA)  (cytosol)
   Genes: 552398.3.peg.63

13. myristoyl-1-acylglycerol-3-phosphate O-acyltransferase
   1-tetradecanoyl-sn-glycerol 3-phosphate + Tetradecanoyl-CoA (n-C14:0CoA) → Coenzyme A + 1,2-ditetradecanoyl-sn-glycerol 3-phosphate  (cytosol)
   Genes: 552398.3.peg.734

14. CDP-diacylglycerol synthetase (n-C14:0), EC 2.7.7.41
   CTP + proton + 1,2-ditetradecanoyl-sn-glycerol 3-phosphate → CDP-1,2-ditetradecanoylglycerol + Diphosphate  (cytosol)
   Genes: 552398.3.peg.1044

15. Phosphatidylglycerol synthase (n-C14:0)
   CDP-1,2-ditetradecanoylglycerol + Glycerol 3-phosphate → CMP + proton + Phosphatidylglycerophosphate (ditetradecanoyl, n-C14:0)  (cytosol)
   Genes: 552398.3.peg.2988

16. stearoyl-1-acylglycerol-3-phosphate O-acyltransferase
   1-octadecanoyl-sn-glycerol 3-phosphate + Stearoyl-CoA (n-C18:0CoA) → Coenzyme A + 1,2-dioctadecanoyl-sn-glycerol 3-phosphate  (cytosol)
   Genes: 552398.3.peg.734

17. CDP-diacylglycerol synthetase (n-C18:0), EC 2.7.7.41
   CTP + proton + 1,2-dioctadecanoyl-sn-glycerol 3-phosphate → CDP-1,2-dioctadecanoylglycerol + Diphosphate  (cytosol)
   Genes: 552398.3.peg.1044

18. Phosphatidylglycerol synthase (n-C18:0), EC 2.7.8.5
   CDP-1,2-dioctadecanoylglycerol + Glycerol 3-phosphate → CMP + proton + Phosphatidylglycerophosphate (dioctadecanoyl, n-C18:0)  (cytosol)
   Genes: 552398.3.peg.2988

19. palmitoyl-1-acylglycerol-3-phosphate O-acyltransferase
   1-hexadecanoyl-sn-glycerol 3-phosphate + Palmitoyl-CoA (n-C16:0CoA) → Coenzyme A + 1,2-dihexadecanoyl-sn-glycerol 3-phosphate  (cytosol)
   Genes: 552398.3.peg.734

20. CDP-diacylglycerol synthetase (n-C16:0), EC 2.7.7.41
   CTP + proton + 1,2-dihexadecanoyl-sn-glycerol 3-phosphate → CDP-1,2-dihexadecanoylglycerol + Diphosphate  (cytosol)
   Genes: 552398.3.peg.1044

21. Phosphatidylglycerol synthase (n-C16:0), EC 2.7.8.5
   CDP-1,2-dihexadecanoylglycerol + Glycerol 3-phosphate → CMP + proton + Phosphatidylglycerophosphate (dihexadecanoyl, n-C16:0)  (cytosol)
   Genes: 552398.3.peg.2988

22. isotetradecanoyl-1-acylglycerol-3-phosphate O-acyltransferase
   1-isotetradecanoyl-sn-glycerol 3-phosphate (12-methyl-tridecanoyl, iso-C14) + fa1coa,Iso-C14:0 CoA Isotetradecanoyl-CoA → Coenzyme A + proton + 1,2-diisotetradecanoyl-sn-glycerol 3-phosphate (12-methyl-tridecanoyl, iso-C14)  (cytosol)
   Genes: 552398.3.peg.734

23. isotetradecanoyl-phosphatidate cytidylyltransferase
   CTP + proton + 1,2-diisotetradecanoyl-sn-glycerol 3-phosphate (12-methyl-tridecanoyl, iso-C14) → CDP-1,2-diisotetradecanoylglycerol (12-methyl-tridecanoyl, iso-C14) + Diphosphate  (cytosol)
   Genes: 552398.3.peg.1044

24. isotetradecanoyl-CDPdiacylglycerolsn-glycerol-3-phosphate 3-phosphatidyltransferase
   CDP-1,2-diisotetradecanoylglycerol (12-methyl-tridecanoyl, iso-C14) + Glycerol 3-phosphate → CMP + proton + Phosphatidylglycerophosphate (12-methyltridecanoyl, iso-C14)  (cytosol)
   Genes: 552398.3.peg.2988

25. isotetradecanoyl-glycerol-3-phosphate O-acyltransferase
   Glycerol 3-phosphate + proton + fa1coa,Iso-C14:0 CoA Isotetradecanoyl-CoA → 1-isotetradecanoyl-sn-glycerol 3-phosphate (12-methyl-tridecanoyl, iso-C14) + Coenzyme A  (cytosol)
   Genes: 552398.3.peg.1210 and 552398.3.peg.453

26. isopentadecanoyl-1-acylglycerol-3-phosphate O-acyltransferase
   1-isopentadecanoyl-sn-glycerol 3-phosphate (13-methyl-tetradecanoyl, iso-C15) + fa3coa,Iso-C15:0 CoA Isopentadecanoyl-CoA → Coenzyme A + proton + 1,2-diisopentadecanoyl-sn-glycerol 3-phosphate (13-methyl-tetradecanoyl, iso-C15)  (cytosol)
   Genes: 552398.3.peg.734

27. isopentadecanoyl-phosphatidate cytidylyltransferase
   CTP + proton + 1,2-diisopentadecanoyl-sn-glycerol 3-phosphate (13-methyl-tetradecanoyl, iso-C15) → CDP-1,2-diisopentadecanoylglycerol (13-methyl-tetradecanoyl, iso-C15) + Diphosphate  (cytosol)
   Genes: 552398.3.peg.1044

28. isopentadecanoyl-CDPdiacylglycerolsn-glycerol-3-phosphate 3-phosphatidyltransferase
   CDP-1,2-diisopentadecanoylglycerol (13-methyl-tetradecanoyl, iso-C15) + Glycerol 3-phosphate → CMP + proton + Phosphatidylglycerophosphate (13-methyltetradecanoyl, iso-C15)  (cytosol)
   Genes: 552398.3.peg.2988

29. isopentadecanoyl-glycerol-3-phosphate O-acyltransferase
   Glycerol 3-phosphate + proton + fa3coa,Iso-C15:0 CoA Isopentadecanoyl-CoA → 1-isopentadecanoyl-sn-glycerol 3-phosphate (13-methyl-tetradecanoyl, iso-C15) + Coenzyme A  (cytosol)
   Genes: 552398.3.peg.1210 and 552398.3.peg.453

30. isoheptadecanoyl-1-acylglycerol-3-phosphate O-acyltransferase
   1-isoheptadecanoyl-sn-glycerol 3-phosphate (15-methyl-hexadecanoyl, iso-C17) + fa11coa, Iso-C17:0 CoA Isoheptadecanoyl-CoA → Coenzyme A + 1,2-diisoheptadecanoyl-sn-glycerol 3-phosphate (15-methyl-hexadecanoyl, iso-C17)  (cytosol)
   Genes: 552398.3.peg.734

31. isoheptadecanoyl-phosphatidate cytidylyltransferase
   CTP + proton + 1,2-diisoheptadecanoyl-sn-glycerol 3-phosphate (15-methyl-hexadecanoyl, iso-C17) → CDP-1,2-diisoheptadecanoylglycerol (15-methyl-hexadecanoyl, iso-C17) + Diphosphate  (cytosol)
   Genes: 552398.3.peg.1044

32. isoheptadecanoyl-CDPdiacylglycerolsn-glycerol-3-phosphate 3-phosphatidyltransferase
   CDP-1,2-diisoheptadecanoylglycerol (15-methyl-hexadecanoyl, iso-C17) + Glycerol 3-phosphate → CMP + proton + Phosphatidylglycerophosphate (15-methyl-hexadecanoyl, iso-C17)  (cytosol)
   Genes: 552398.3.peg.2988

33. isoheptadecanoyl-glycerol-3-phosphate O-acyltransferase
   Glycerol 3-phosphate + fa11coa, Iso-C17:0 CoA Isoheptadecanoyl-CoA → 1-isoheptadecanoyl-sn-glycerol 3-phosphate (15-methyl-hexadecanoyl, iso-C17) + Coenzyme A  (cytosol)
   Genes: 552398.3.peg.1210 and 552398.3.peg.453

34. isohexadecanoyl-1-acylglycerol-3-phosphate O-acyltransferase
   1-isohexadecanoyl-sn-glycerol 3-phosphate (14-methyl-pentadecanoyl, iso-C16) + fa6coa,Iso-C16:0 CoA Isohexadecanoyl-CoA → Coenzyme A + proton + 1,2-diisohexadecanoyl-sn-glycerol 3-phosphate (14-methyl-pentadecanoyl, iso-C16)  (cytosol)
   Genes: 552398.3.peg.734

35. isohexadecanoyl-phosphatidate cytidylyltransferase
   CTP + proton + 1,2-diisohexadecanoyl-sn-glycerol 3-phosphate (14-methyl-pentadecanoyl, iso-C16) → CDP-1,2-diisohexadecanoylglycerol (14-methyl-pentadecanoyl, iso-C16) + Diphosphate  (cytosol)
   Genes: 552398.3.peg.1044

36. isohexadecanoyl-CDPdiacylglycerolsn-glycerol-3-phosphate 3-phosphatidyltransferase
   CDP-1,2-diisohexadecanoylglycerol (14-methyl-pentadecanoyl, iso-C16) + Glycerol 3-phosphate → CMP + proton + Phosphatidylglycerophosphate (14-methylpentadecanoyl, iso-C16)  (cytosol)
   Genes: 552398.3.peg.2988

37. isohexadecanoyl-glycerol-3-phosphate O-acyltransferase
   Glycerol 3-phosphate + proton + fa6coa,Iso-C16:0 CoA Isohexadecanoyl-CoA → 1-isohexadecanoyl-sn-glycerol 3-phosphate (14-methyl-pentadecanoyl, iso-C16) + Coenzyme A  (cytosol)
   Genes: 552398.3.peg.1210 and 552398.3.peg.453

38. anteisopentadecanoyl-1-acylglycerol-3-phosphate O-acyltransferase
   1-anteisopentadecanoyl-sn-glycerol 3-phosphate (12-methyl-tetradecanoyl, anteiso-C15) + fa4coa,Anteiso-C15:0 CoA Anteisopentadecanoyl-CoA → Coenzyme A + proton + 1,2-dianteisopentadecanoyl-sn-glycerol 3-phosphate (12-methyl-tetradecanoyl, anteiso-C15)  (cytosol)
   Genes: 552398.3.peg.734

39. anteisopentadecanoyl-phosphatidate cytidylyltransferase
   CTP + proton + 1,2-dianteisopentadecanoyl-sn-glycerol 3-phosphate (12-methyl-tetradecanoyl, anteiso-C15) → CDP-1,2-dianteisopentadecanoylglycerol (12-methyl-tetradecanoyl, anteiso-C15) + Diphosphate  (cytosol)
   Genes: 552398.3.peg.1044

40. anteisopentadecanoyl-CDPdiacylglycerolsn-glycerol-3-phosphate 3-phosphatidyltransferase
   CDP-1,2-dianteisopentadecanoylglycerol (12-methyl-tetradecanoyl, anteiso-C15) + Glycerol 3-phosphate → CMP + proton + Phosphatidylglycerophosphate (12-methyl-tetradecanoyl, anteiso-C15)  (cytosol)
   Genes: 552398.3.peg.2988

41. anteisopentadecanoyl-glycerol-3-phosphate O-acyltransferase
   fa4coa,Anteiso-C15:0 CoA Anteisopentadecanoyl-CoA + Glycerol 3-phosphate + proton → 1-anteisopentadecanoyl-sn-glycerol 3-phosphate (12-methyl-tetradecanoyl, anteiso-C15) + Coenzyme A  (cytosol)
   Genes: 552398.3.peg.1210 and 552398.3.peg.453

42. anteisoheptadecanoyl-1-acylglycerol-3-phosphate O-acyltransferase
   1-anteisoheptadecanoyl-sn-glycerol 3-phosphate (14-methyl-hexadecanoyl, anteiso-C17) + fa12coa,Anteiso-C17:0 CoA Anteisoheptadecanoyl-CoA → Coenzyme A + 1,2-dianteisoheptadecanoyl-sn-glycerol 3-phosphate (14-methyl-hexadecanoyl, anteiso-C17)  (cytosol)
   Genes: 552398.3.peg.734

43. anteisoheptadecanoyl-phosphatidate cytidylyltransferase
   CTP + proton + 1,2-dianteisoheptadecanoyl-sn-glycerol 3-phosphate (14-methyl-hexadecanoyl, anteiso-C17) → CDP-1,2-dianteisoheptadecanoylglycerol (14-methyl-hexadecanoyl, anteiso-C17) + Diphosphate  (cytosol)
   Genes: 552398.3.peg.1044

44. anteisoheptadecanoyl-CDPdiacylglycerolsn-glycerol-3-phosphate 3-phosphatidyltransferase
   CDP-1,2-dianteisoheptadecanoylglycerol (14-methyl-hexadecanoyl, anteiso-C17) + Glycerol 3-phosphate → CMP + proton + Phosphatidylglycerophosphate (14-methyl-hexadecanoyl, anteiso-C17)  (cytosol)
   Genes: 552398.3.peg.2988

45. anteisoheptadecanoyl-glycerol-3-phosphate O-acyltransferase
   fa12coa,Anteiso-C17:0 CoA Anteisoheptadecanoyl-CoA + Glycerol 3-phosphate → 1-anteisoheptadecanoyl-sn-glycerol 3-phosphate (14-methyl-hexadecanoyl, anteiso-C17) + Coenzyme A  (cytosol)
   Genes: 552398.3.peg.1210 and 552398.3.peg.453

46. 6-carboxyhexanoate-CoA ligase, EC 6.2.1.14
   ATP + Coenzyme A + Pimelate → AMP + Pimeloyl-CoA + Diphosphate  (cytosol)
   Genes: 552398.3.peg.1825

47. myristoyl-cardiolipin synthase
   2 Phosphatidylglycerol (ditetradecanoyl, n-C14:0) ⇌ cardiolipin (tetratetradecanoyl, n-C14:0) + Glycerol  (cytosol)
   Genes: 552398.3.peg.1114

48. palmitoyl-cardiolipin synthase
   2 Phosphatidylglycerol (dihexadecanoyl, n-C16:0) ⇌ cardiolipin (tetrahexadecanoyl, n-C16:0) + Glycerol  (cytosol)
   Genes: 552398.3.peg.1114

49. stearoyl-cardiolipin synthase
   2 Phosphatidylglycerol (dioctadecanoyl, n-C18:0) ⇌ cardiolipin (tetraoctadecanoyl, n-C18:0) + Glycerol  (cytosol)
   Genes: 552398.3.peg.1114

50. anteisopentadecanoyl-cardiolipin synthase
   2 Phosphatidylglycerol (12-methyl-tetradecanoyl, anteiso-C15) ⇌ cardiolipin (12-methyl-tetradecanoyl, anteiso-C15) + Glycerol  (cytosol)
   Genes: 552398.3.peg.1114

51. anteisoheptadecanoyl-cardiolipin synthase
   2 Phosphatidylglycerol (14-methyl-hexadecanoyl, anteiso-C17) ⇌ cardiolipin (14-methyl-hexadecanoyl, anteiso-C17) + Glycerol  (cytosol)
   Genes: 552398.3.peg.1114

52. isotetradecanoyl-cardiolipin synthase
   2 Phosphatidylglycerol (12-methyltridecanoyl, iso-C14) ⇌ cardiolipin (12-methyl-tridecanoyl, iso-C14) + Glycerol  (cytosol)
   Genes: 552398.3.peg.1114

53. isopentadecanoyl-cardiolipin synthase
   2 Phosphatidylglycerol (13-methyltetradecanoyl, iso-C15) ⇌ cardiolipin (13-methyl-tetradecanoyl, iso-C15) + Glycerol  (cytosol)
   Genes: 552398.3.peg.1114

54. isohexadecanoyl-cardiolipin synthase
   2 Phosphatidylglycerol (14-methylpentadecanoyl, iso-C16) ⇌ cardiolipin (14-methyl-pentadecanoyl, iso-C16) + Glycerol  (cytosol)
   Genes: 552398.3.peg.1114

55. isoheptadecanoyl-cardiolipin synthase
   2 Phosphatidylglycerol (15-methyl-hexadecanoyl, iso-C17) ⇌ cardiolipin (15-methyl-hexadecanoyl, iso-C17) + Glycerol  (cytosol)
   Genes: 552398.3.peg.1114

56. Glycerol Kinase, EC 2.7.1.30
   ATP + Glycerol → ADP + Glycerol 3-phosphate + proton  (cytosol)
   Genes: 552398.3.peg.1257 or 552398.3.peg.2349

57. glycerol-3-phosphate acyltransferase (C12:0), EC 2.3.1.15
   Dodecanoyl-ACP (n-C12:0ACP) + Glycerol 3-phosphate → 1-acyl-sn-glycerol 3-phosphate(2-) + acyl carrier protein  (cytosol)
   Genes: 552398.3.peg.1210 and 552398.3.peg.453

58. 1-tetradecanoyl-sn-glycerol 3-phosphate O-acyltransferase (n-C12:0), EC 2.3.1.51
   1-acyl-sn-glycerol 3-phosphate(2-) + Dodecanoyl-ACP (n-C12:0ACP) → acyl carrier protein + 1,2-didodecanoyl-sn-glycerol 3-phosphate  (cytosol)
   Genes: 552398.3.peg.734

59. CDP-diacylglycerol synthetase (n-C12:0), EC 2.7.7.41
   CTP + proton + 1,2-didodecanoyl-sn-glycerol 3-phosphate → CDP-1,2-didodecanoylglycerol + Diphosphate  (cytosol)
   Genes: 552398.3.peg.1044

60. Phosphatidylglycerol synthase (n-C12:0), EC 2.7.8.5
   CDP-1,2-didodecanoylglycerol + Glycerol 3-phosphate → CMP + proton + Phosphatidylglycerophosphate (didodecanoyl, n-C12:0)  (cytosol)
   Genes: 552398.3.peg.2988

61. Lysophospholipase L1 (2-acylglycerophosphotidate, n-C12:0)
   1-acyl-sn-glycerol 3-phosphate(2-) + Water → laurate + Glycerol 3-phosphate + proton  (cytosol)
   Genes: 552398.3.peg.1712

62. glycerol-3-phosphate acyltransferase (C14:0), EC 2.3.1.15
   Glycerol 3-phosphate + Myristoyl-ACP (n-C14:0ACP) → 1-tetradecanoyl-sn-glycerol 3-phosphate + acyl carrier protein  (cytosol)
   Genes: 552398.3.peg.1210 and 552398.3.peg.453

63. 1-tetradecanoyl-sn-glycerol 3-phosphate O-acyltransferase (n-C14:0), EC 2.3.1.51
   1-tetradecanoyl-sn-glycerol 3-phosphate + Myristoyl-ACP (n-C14:0ACP) → acyl carrier protein + 1,2-ditetradecanoyl-sn-glycerol 3-phosphate  (cytosol)
   Genes: 552398.3.peg.734

64. Lysophospholipase L1 (2-acylglycerophosphotidate, n-C14:0)
   1-tetradecanoyl-sn-glycerol 3-phosphate + Water → Glycerol 3-phosphate + proton + tetradecanoate (n-C14:0)  (cytosol)
   Genes: 552398.3.peg.1712

65. glycerol-3-phosphate acyltransferase (C14:1), EC 2.3.1.15
   Glycerol 3-phosphate + cis-tetradec-7-enoyl-[acyl-carrier protein] (n-C14:1) → 1-tetradec-7-enoyl-sn-glycerol 3-phosphate + acyl carrier protein  (cytosol)
   Genes: 552398.3.peg.1210 and 552398.3.peg.453

66. 1-tetradec-7-enoyl-sn-glycerol 3-phosphate O-acyltransferase (n-C14:1), EC 2.3.1.51
   1-tetradec-7-enoyl-sn-glycerol 3-phosphate + cis-tetradec-7-enoyl-[acyl-carrier protein] (n-C14:1) → acyl carrier protein + 1,2-ditetradec-7-enoyl-sn-glycerol 3-phosphate  (cytosol)
   Genes: 552398.3.peg.734

67. CDP-diacylglycerol synthetase (n-C14:1), EC 2.7.7.41
   CTP + proton + 1,2-ditetradec-7-enoyl-sn-glycerol 3-phosphate → CDP-1,2-ditetradec-7-enoylglycerol + Diphosphate  (cytosol)
   Genes: 552398.3.peg.1044

68. Phosphatidylglycerol synthase (n-C14:1)
   CDP-1,2-ditetradec-7-enoylglycerol + Glycerol 3-phosphate → CMP + proton + Phosphatidylglycerophosphate (ditetradec-7-enoyl, n-C14:1)  (cytosol)
   Genes: 552398.3.peg.2988

69. Lysophospholipase L1 (2-acylglycerophosphotidate, n-C14:1)
   1-tetradec-7-enoyl-sn-glycerol 3-phosphate + Water → Glycerol 3-phosphate + proton + tetradecenoate (n-C14:1)  (cytosol)
   Genes: 552398.3.peg.1712

70. glycerol-3-phosphate acyltransferase (C16:0), EC 2.3.1.15
   Glycerol 3-phosphate + Palmitoyl-ACP (n-C16:0ACP) → 1-hexadecanoyl-sn-glycerol 3-phosphate + acyl carrier protein  (cytosol)
   Genes: 552398.3.peg.1210 and 552398.3.peg.453

71. 1-hexadecanoyl-sn-glycerol 3-phosphate O-acyltransferase (n-C16:0), EC 2.3.1.51
   1-hexadecanoyl-sn-glycerol 3-phosphate + Palmitoyl-ACP (n-C16:0ACP) → acyl carrier protein + 1,2-dihexadecanoyl-sn-glycerol 3-phosphate  (cytosol)
   Genes: 552398.3.peg.734

72. Lysophospholipase L1 (2-acylglycerophosphotidate, n-C16:0)
   1-hexadecanoyl-sn-glycerol 3-phosphate + Water → Glycerol 3-phosphate + proton + Hexadecanoate (n-C16:0)  (cytosol)
   Genes: 552398.3.peg.1712

73. glycerol-3-phosphate acyltransferase (C16:1), EC 2.3.1.15
   Glycerol 3-phosphate + cis-hexadec-9-enoyl-[acyl-carrier protein] (n-C16:1) → 1-hexadec-9-enoyl-sn-glycerol 3-phosphate + acyl carrier protein  (cytosol)
   Genes: 552398.3.peg.1210 and 552398.3.peg.453

74. 1-hexadec-7-enoyl-sn-glycerol 3-phosphate O-acyltransferase (n-C16:1), EC 2.3.1.51
   1-hexadec-9-enoyl-sn-glycerol 3-phosphate + cis-hexadec-9-enoyl-[acyl-carrier protein] (n-C16:1) → acyl carrier protein + 1,2-dihexadec-9-enoyl-sn-glycerol 3-phosphate  (cytosol)
   Genes: 552398.3.peg.734

75. CDP-diacylglycerol synthetase (n-C16:1), EC 2.7.7.41
   CTP + proton + 1,2-dihexadec-9-enoyl-sn-glycerol 3-phosphate → CDP-1,2-dihexadec-9-enoylglycerol + Diphosphate  (cytosol)
   Genes: 552398.3.peg.1044

76. Phosphatidylglycerol synthase (n-C16:1), EC 2.7.8.5
   CDP-1,2-dihexadec-9-enoylglycerol + Glycerol 3-phosphate → CMP + proton + Phosphatidylglycerophosphate (dihexadec-9-enoyl, n-C16:1)  (cytosol)
   Genes: 552398.3.peg.2988

77. Lysophospholipase L1 (2-acylglycerophosphotidate, n-C16:1)
   1-hexadec-9-enoyl-sn-glycerol 3-phosphate + Water → Glycerol 3-phosphate + proton + Hexadecenoate (n-C16:1)  (cytosol)
   Genes: 552398.3.peg.1712

78. glycerol-3-phosphate acyltransferase (C18:0), EC 2.3.1.15
   Glycerol 3-phosphate + Octadecanoyl-ACP (n-C18:0ACP) → 1-octadecanoyl-sn-glycerol 3-phosphate + acyl carrier protein  (cytosol)
   Genes: 552398.3.peg.1210 and 552398.3.peg.453

79. 1-octadecanoyl-sn-glycerol 3-phosphate O-acyltransferase (n-C18:0), EC 2.3.1.51
   1-octadecanoyl-sn-glycerol 3-phosphate + Octadecanoyl-ACP (n-C18:0ACP) → acyl carrier protein + 1,2-dioctadecanoyl-sn-glycerol 3-phosphate  (cytosol)
   Genes: 552398.3.peg.734

80. Lysophospholipase L1 (2-acylglycerophosphotidate, n-C18:0)
   1-octadecanoyl-sn-glycerol 3-phosphate + Water → Glycerol 3-phosphate + proton + octadecanoate (n-C18:0)  (cytosol)
   Genes: 552398.3.peg.1712

81. glycerol-3-phosphate acyltransferase (C18:1), EC 2.3.1.15
   Glycerol 3-phosphate + cis-octadec-11-enoyl-[acyl-carrier protein] (n-C18:1) → 1-octadec-11-enoyl-sn-glycerol 3-phosphate + acyl carrier protein  (cytosol)
   Genes: 552398.3.peg.1210 and 552398.3.peg.453

82. 1-octadec-7-enoyl-sn-glycerol 3-phosphate O-acyltransferase (n-C18:1), EC 2.3.1.51
   1-octadec-11-enoyl-sn-glycerol 3-phosphate + cis-octadec-11-enoyl-[acyl-carrier protein] (n-C18:1) → acyl carrier protein + 1,2-dioctadec-11-enoyl-sn-glycerol 3-phosphate  (cytosol)
   Genes: 552398.3.peg.734

83. CDP-diacylglycerol synthetase (n-C18:1), EC 2.7.7.41
   CTP + proton + 1,2-dioctadec-11-enoyl-sn-glycerol 3-phosphate → CDP-1,2-dioctadec-11-enoylglycerol + Diphosphate  (cytosol)
   Genes: 552398.3.peg.1044

84. Phosphatidylglycerol synthase (n-C18:1), EC 2.7.8.5
   CDP-1,2-dioctadec-11-enoylglycerol + Glycerol 3-phosphate → CMP + proton + Phosphatidylglycerophosphate (dioctadec-11-enoyl, n-C18:1)  (cytosol)
   Genes: 552398.3.peg.2988

85. Lysophospholipase L1 (2-acylglycerophosphotidate, n-C18:1)
   1-octadec-11-enoyl-sn-glycerol 3-phosphate + Water → Glycerol 3-phosphate + proton + octadecenoate (n-C18:1)  (cytosol)
   Genes: 552398.3.peg.1712

86. Glycerol-3-Phosphate Dehydrogenase (NAD), EC 1.1.1.8, 1.1.1.94
   Glycerol 3-phosphate + Nicotinamide adenine dinucleotide ⇌ Dihydroxyacetone phosphate + proton + Nicotinamide adenine dinucleotide - reduced  (cytosol)
   Genes: 552398.3.peg.452

87. Alkaline Phosphatase, EC 3.1.3, 3.1.3.1, 3.1.3.2
   Dihydroxyacetone phosphate + Water → glycerone + hydrogenphosphate  (cytosol)
   Genes: 552398.3.peg.1925

88. dihydroxyacetone kinase, EC 2.7.1.29
   ATP + glycerone → ADP + Dihydroxyacetone phosphate + proton  (cytosol)
   Genes: 552398.3.peg.2375 and 552398.3.peg.2376

89. glycerol-3-phosphate dehydrogenase (NADP), EC 1.1.1.94
   Glycerol 3-phosphate + Nicotinamide adenine dinucleotide phosphate ⇌ Dihydroxyacetone phosphate + proton + Nicotinamide adenine dinucleotide phosphate - reduced  (cytosol)
   Genes: 552398.3.peg.452

90. Glycerophosphodiester Phosphodiesterase (Glycerophosphocholine), EC 3.1.4.2, 3.1.4.46
   sn-Glycero-3-phosphocholine + Water → Choline + Glycerol 3-phosphate + proton  (cytosol)
   Genes: 552398.3.peg.1255

91. Lysophospholipase L1 (2-acylglycerophosphoethanolamine, n-C12:0)
   1-Acyl-sn-glycero-3-phosphoethanolamine (n-C12:0) + Water → laurate + sn-Glycero-3-phosphoethanolamine + proton  (cytosol)
   Genes: 552398.3.peg.1712

92. Glycerophosphodiester phosphodiesterase (Glycerophosphoethanolamine), EC 3.1.4.2, 3.1.4.46
   sn-Glycero-3-phosphoethanolamine + Water → Ethanolamine + Glycerol 3-phosphate + proton  (cytosol)
   Genes: 552398.3.peg.1255

93. Lysophospholipase L1 (2-acylglycerophosphoethanolamine, n-C14:0)
   1-Acyl-sn-glycero-3-phosphoethanolamine (n-C14:0) + Water → sn-Glycero-3-phosphoethanolamine + proton + tetradecanoate (n-C14:0)  (cytosol)
   Genes: 552398.3.peg.1712

94. Lysophospholipase L1 (2-acylglycerophosphoethanolamine, n-C14:1)
   1-Acyl-sn-glycero-3-phosphoethanolamine (n-C14:1) + Water → sn-Glycero-3-phosphoethanolamine + proton + tetradecenoate (n-C14:1)  (cytosol)
   Genes: 552398.3.peg.1712

95. Lysophospholipase L1 (2-acylglycerophosphoethanolamine, n-C16:0)
   1-Acyl-sn-glycero-3-phosphoethanolamine (n-C16:0) + Water → sn-Glycero-3-phosphoethanolamine + proton + Hexadecanoate (n-C16:0)  (cytosol)
   Genes: 552398.3.peg.1712

96. Lysophospholipase L1 (2-acylglycerophosphoethanolamine, n-C16:1)
   1-Acyl-sn-glycero-3-phosphoethanolamine (n-C16:1) + Water → sn-Glycero-3-phosphoethanolamine + proton + Hexadecenoate (n-C16:1)  (cytosol)
   Genes: 552398.3.peg.1712

97. Lysophospholipase L1 (2-acylglycerophosphoethanolamine, n-C18:0)
   1-Acyl-sn-glycero-3-phosphoethanolamine (n-C18:0) + Water → sn-Glycero-3-phosphoethanolamine + proton + octadecanoate (n-C18:0)  (cytosol)
   Genes: 552398.3.peg.1712

98. Lysophospholipase L1 (2-acylglycerophosphoethanolamine, n-C18:1)
   1-Acyl-sn-glycero-3-phosphoethanolamine (n-C18:1) + Water → sn-Glycero-3-phosphoethanolamine + proton + octadecenoate (n-C18:1)  (cytosol)
   Genes: 552398.3.peg.1712

99. Lysophospholipase L1 (2-acylglycerophosphoglycerol, n-C12:0)
   1-Acyl-sn-glycero-3-phosphoglycerol (n-C12:0) + Water → laurate + Glycerophosphoglycerol + proton  (cytosol)
   Genes: 552398.3.peg.1712

100. Glycerophosphodiester phosphodiesterase (Glycerophosphoglycerol), EC 3.1.4.46
   Glycerophosphoglycerol + Water → Glycerol 3-phosphate + Glycerol + proton  (cytosol)
   Genes: 552398.3.peg.1255

101. Lysophospholipase L1 (2-acylglycerophosphoglycerol, n-C14:0)
   1-Acyl-sn-glycero-3-phosphoglycerol (n-C14:0) + Water → Glycerophosphoglycerol + proton + tetradecanoate (n-C14:0)  (cytosol)
   Genes: 552398.3.peg.1712

102. Lysophospholipase L1 (2-acylglycerophosphoglycerol, n-C14:1)
   1-Acyl-sn-glycero-3-phosphoglycerol (n-C14:1) + Water → Glycerophosphoglycerol + proton + tetradecenoate (n-C14:1)  (cytosol)
   Genes: 552398.3.peg.1712

103. Lysophospholipase L1 (2-acylglycerophosphoglycerol, n-C16:0)
   1-Acyl-sn-glycero-3-phosphoglycerol (n-C16:0) + Water → Glycerophosphoglycerol + proton + Hexadecanoate (n-C16:0)  (cytosol)
   Genes: 552398.3.peg.1712

104. Lysophospholipase L1 (2-acylglycerophosphoglycerol, n-C16:1)
   1-Acyl-sn-glycero-3-phosphoglycerol (n-C16:1) + Water → Glycerophosphoglycerol + proton + Hexadecenoate (n-C16:1)  (cytosol)
   Genes: 552398.3.peg.1712

105. Lysophospholipase L1 (2-acylglycerophosphoglycerol, n-C18:0)
   1-Acyl-sn-glycero-3-phosphoglycerol (n-C18:0) + Water → Glycerophosphoglycerol + proton + octadecanoate (n-C18:0)  (cytosol)
   Genes: 552398.3.peg.1712

106. Lysophospholipase L1 (2-acylglycerophosphoglycerol, n-C18:1)
   1-Acyl-sn-glycero-3-phosphoglycerol (n-C18:1) + Water → Glycerophosphoglycerol + proton + octadecenoate (n-C18:1)  (cytosol)
   Genes: 552398.3.peg.1712

107. Lysophospholipase L2 (2-acylglycerophosphotidate, n-C12:0), EC 3.1.1.5
   2-dodecanoyl-sn-glycerol 3-phosphate + Water → laurate + Glycerol 3-phosphate + 2 proton  (cytosol)
   Genes: 552398.3.peg.1712

108. Lysophospholipase L2 (2-acylglycerophosphotidate, n-C14:0), EC 3.1.1.5
   2-tetradecanoyl-sn-glycerol 3-phosphate + Water → Glycerol 3-phosphate + 2 proton + tetradecanoate (n-C14:0)  (cytosol)
   Genes: 552398.3.peg.1712

109. Lysophospholipase L2 (2-acylglycerophosphotidate, n-C14:1), EC 3.1.1.5
   2-tetradec-7-enoyl-sn-glycerol 3-phosphate + Water → Glycerol 3-phosphate + 2 proton + tetradecenoate (n-C14:1)  (cytosol)
   Genes: 552398.3.peg.1712

110. Lysophospholipase L2 (2-acylglycerophosphotidate, n-C16:0), EC 3.1.1.5
   2-hexadecanoyl-sn-glycerol 3-phosphate + Water → Glycerol 3-phosphate + 2 proton + Hexadecanoate (n-C16:0)  (cytosol)
   Genes: 552398.3.peg.1712

111. Lysophospholipase L2 (2-acylglycerophosphotidate, n-C16:1)
   2-hexadec-9-enoyl-sn-glycerol 3-phosphate + Water → Glycerol 3-phosphate + 2 proton + Hexadecenoate (n-C16:1)  (cytosol)
   Genes: 552398.3.peg.1712

112. Lysophospholipase L2 (2-acylglycerophosphotidate, n-C18:0), EC 3.1.1.5
   2-octadecanoyl-sn-glycerol 3-phosphate + Water → Glycerol 3-phosphate + 2 proton + octadecanoate (n-C18:0)  (cytosol)
   Genes: 552398.3.peg.1712

113. Lysophospholipase L2 (2-acylglycerophosphotidate, n-C18:1)
   2-octadec-11-enoyl-sn-glycerol 3-phosphate + Water → Glycerol 3-phosphate + 2 proton + octadecenoate (n-C18:1)  (cytosol)
   Genes: 552398.3.peg.1712

114. Lysophospholipase L2 (2-acylglycerophosphoethanolamine, n-C12:0)
   2-Acyl-sn-glycero-3-phosphoethanolamine (n-C12:0) + Water → laurate + sn-Glycero-3-phosphoethanolamine + proton  (cytosol)
   Genes: 552398.3.peg.1712

115. Lysophospholipase L2 (2-acylglycerophosphoethanolamine, n-C14:0)
   2-Acyl-sn-glycero-3-phosphoethanolamine (n-C14:0) + Water → sn-Glycero-3-phosphoethanolamine + proton + tetradecanoate (n-C14:0)  (cytosol)
   Genes: 552398.3.peg.1712

116. Lysophospholipase L2 (2-acylglycerophosphoethanolamine, n-C14:1)
   2-Acyl-sn-glycero-3-phosphoethanolamine (n-C14:1) + Water → sn-Glycero-3-phosphoethanolamine + proton + tetradecenoate (n-C14:1)  (cytosol)
   Genes: 552398.3.peg.1712

117. Lysophospholipase L2 (2-acylglycerophosphoethanolamine, n-C16:0), EC 3.1.1.5
   2-Acyl-sn-glycero-3-phosphoethanolamine (n-C16:0) + Water → sn-Glycero-3-phosphoethanolamine + proton + Hexadecanoate (n-C16:0)  (cytosol)
   Genes: 552398.3.peg.1712

118. Lysophospholipase L2 (2-acylglycerophosphoethanolamine, n-C16:1)
   2-Acyl-sn-glycero-3-phosphoethanolamine (n-C16:1) + Water → sn-Glycero-3-phosphoethanolamine + proton + Hexadecenoate (n-C16:1)  (cytosol)
   Genes: 552398.3.peg.1712

119. Lysophospholipase L2 (2-acylglycerophosphoethanolamine, n-C18:0), EC 3.1.1.5
   2-Acyl-sn-glycero-3-phosphoethanolamine (n-C18:0) + Water → sn-Glycero-3-phosphoethanolamine + proton + octadecanoate (n-C18:0)  (cytosol)
   Genes: 552398.3.peg.1712

120. Lysophospholipase L2 (2-acylglycerophosphoethanolamine, n-C18:1)
   2-Acyl-sn-glycero-3-phosphoethanolamine (n-C18:1) + Water → sn-Glycero-3-phosphoethanolamine + proton + octadecenoate (n-C18:1)  (cytosol)
   Genes: 552398.3.peg.1712

121. Lysophospholipase L2 (2-acylglycerophosphoglycerol, n-C12:0)
   2-Acyl-sn-glycero-3-phosphoglycerol (n-C12:0) + Water → laurate + Glycerophosphoglycerol + proton  (cytosol)
   Genes: 552398.3.peg.1712

122. Lysophospholipase L2 (2-acylglycerophosphoglycerol, n-C14:0)
   2-Acyl-sn-glycero-3-phosphoglycerol (n-C14:0) + Water → Glycerophosphoglycerol + proton + tetradecanoate (n-C14:0)  (cytosol)
   Genes: 552398.3.peg.1712

123. Lysophospholipase L2 (2-acylglycerophosphoglycerol, n-C14:1)
   2-Acyl-sn-glycero-3-phosphoglycerol (n-C14:1) + Water → Glycerophosphoglycerol + proton + tetradecenoate (n-C14:1)  (cytosol)
   Genes: 552398.3.peg.1712

124. Lysophospholipase L2 (2-acylglycerophosphoglycerol, n-C16:0)
   2-Acyl-sn-glycero-3-phosphoglycerol (n-C16:0) + Water → Glycerophosphoglycerol + proton + Hexadecanoate (n-C16:0)  (cytosol)
   Genes: 552398.3.peg.1712

125. Lysophospholipase L2 (2-acylglycerophosphoglycerol, n-C16:1)
   2-Acyl-sn-glycero-3-phosphoglycerol (n-C16:1) + Water → Glycerophosphoglycerol + proton + Hexadecenoate (n-C16:1)  (cytosol)
   Genes: 552398.3.peg.1712

126. Lysophospholipase L2 (2-acylglycerophosphoglycerol, n-C18:0)
   2-Acyl-sn-glycero-3-phosphoglycerol (n-C18:0) + Water → Glycerophosphoglycerol + proton + octadecanoate (n-C18:0)  (cytosol)
   Genes: 552398.3.peg.1712

127. Lysophospholipase L2 (2-acylglycerophosphoglycerol, n-C18:1)
   2-Acyl-sn-glycero-3-phosphoglycerol (n-C18:1) + Water → Glycerophosphoglycerol + proton + octadecenoate (n-C18:1)  (cytosol)
   Genes: 552398.3.peg.1712

Genes: 552398.3.peg.63, 552398.3.peg.734, 552398.3.peg.1925, 552398.3.peg.1825, 552398.3.peg.1114, 552398.3.peg.1044, 552398.3.peg.2375, 552398.3.peg.2376, 552398.3.peg.1210, 552398.3.peg.453, 552398.3.peg.452, 552398.3.peg.1257, 552398.3.peg.2349, 552398.3.peg.1255, 552398.3.peg.1712, 552398.3.peg.2988